AGORA2 Enterococcus faecalis B5035: Galactose metabolism
Organism: Enterococcus faecalis B5035
8 reactions and 13 genes.

- 6-Phospho-D-galactose <-> D-Tagatose 6-phosphate in the cytosol. galactose-6-phosphate isomerase (EC 5.3.1.26), encoded by UE3_RS12140 or UE3_RS12135.
- H2O + Lactose -> D-Galactose + D-glucose in the cytosol. b-galactosidase (EC 3.2.1.23), encoded by UE3_RS12000.
- ATP + D-Galactose -> ADP + D-galactopyranose 1-phosphate + H+ in the cytosol. Galactokinase (EC 2.7.1.6), encoded by UE3_RS08465.
- D-galactopyranose 1-phosphate + H+ + UTP <-> Diphosphate + UDP-D-galactose(2-) in the cytosol. Galactose-1-Phosphate Uridylyltransferase (EC 2.7.7.10, 2.7.7.64), encoded by UE3_RS16205 or UE3_RS08475.
- UDPglucose <-> UDP-D-galactose(2-) in the cytosol. UDPglucose 4-Epimerase (EC 5.1.3.2), encoded by UE3_RS06370 or UE3_RS16210 or UE3_RS13740 or UE3_RS08470.
- D-galactopyranose 1-phosphate + UDPglucose <-> D-Glucose 1-phosphate + UDP-D-galactose(2-) in the cytosol. UDPglucose-Hexose-1-Phosphate Uridylyltransferase (EC 2.7.7.12), no gene assigned.
- D-Glucose 1-phosphate + H+ + UTP <-> Diphosphate + UDPglucose in the cytosol. UTP-Glucose-1-Phosphate Uridylyltransferase (EC 2.7.7.9), encoded by UE3_RS11725.
- D-Tagatose 1,6-biphosphate <-> Dihydroxyacetone phosphate + Glyceraldehyde 3-phosphate in the cytosol. Tagatose-bisphosphate aldolase (EC 4.1.2.40), encoded by UE3_RS12010 or UE3_RS06620.

Genes: UE3_RS12140, UE3_RS12135, UE3_RS08465, UE3_RS16205, UE3_RS08475, UE3_RS11725, UE3_RS12000, UE3_RS12010, UE3_RS06620, UE3_RS06370, UE3_RS16210, UE3_RS13740, UE3_RS08470